SRR9275538.asm1 (Gibbons-Lab/2021_microbiome_course_data): Thiamine metabolism
Organism: an organism or community that the file does not name
4 reactions and 2 genes.
The model file names no subsystems; reactions are grouped by the subsystem or pathway that their identifiers have in BiGG, VMH, KEGG or MetaCyc, so a group may be only a fragment of its pathway.

reaction | equation | compartment | EC | gene rule | PMID
AHMMPS: 4 amino 5 hydroxymethyl 2 methylpyrimidine synthetase | 5-amino-1-(5-phospho-D-ribosyl)imidazole + 2 H+ -> 4-Amino-5-hydroxymethyl-2-methylpyrimidine + Glycolaldehyde + Phosphate | cytosol | - | k141_10_33 | -
THMP: Thiamin phosphatase | H2O + Thiamin monophosphate -> Phosphate + Thiamin | cytosol | 3.1.3.2 | - | -
TMN: Thiaminase | H2O + Thiamin -> 4-Amino-5-hydroxymethyl-2-methylpyrimidine + 4-Methyl-5-(2-hydroxyethyl)-thiazole + H+ | cytosol | 3.5.99.2 | - | -
THZSN_1: Thiazole synthesis from xylulose | L-Cysteine + 1-deoxy-D-xylulose + Oxidized ferredoxin + L-Tyrosine -> 4-Hydroxy-benzyl alcohol + 4-Methyl-5-(2-hydroxyethyl)-thiazole + CO2 + Reduced ferredoxin + H2O + 2 H+ + Ammonium + Pyruvate | cytosol | - | k141_39_24 | -